# Quorum sensing - Rhodococcus sp. RCBS9
KEGG pathway rhrc02024
Organism: Rhodococcus sp. RCBS9 (Prokaryotes > Bacteria > Actinomycetota > Rhodococcus)
Genes are placed on KEGG's reference pathway by orthology. The organism may not use every step.
Only part of this genome's gene assignments is listed here.
Class: Cellular Processes > Cellular community - prokaryotes

Quorum sensing (QS) is a regulatory system that allows bacteria to share information about cell density and adjust gene expression accordingly. All QS bacteria produce and release chemical signal molecules called autoinducers (AIs) that increase in concentration as a function of cell density. The most commonly studied AIs belong to one of the following three categories: acylated homoserine lactones, also referred to as AI-1, used by Gram-negative bacteria; peptide signals, used by Gram-positive bacteria; and AI-2, used by both Gram-negative and Gram-positive bacteria. QS can be divided into at least 4 steps: production of AIs by the bacterial cell; release of AIs, either actively or passively, into the surrounding environment; recognition of AIs by specific receptors; and leading to changes in gene regulation once they exceed a threshold concentration. The processes controlled by QS include virulence, competence, conjugation, antibiotic production, motility, sporulation, and biofilm formation.

Genes:
P0M12_02555: long-chain fatty acid--CoA ligase [K01897; EC 6.2.1.3]
P0M12_20160: branched-chain amino acid ABC transporter permease [K01998]
P0M12_19095: ABC transporter substrate-binding protein [K01999]
secE (P0M12_20940): preprotein translocase subunit SecE [K03073]
secG (P0M12_26865): preprotein translocase subunit SecG [K03075]
secY (P0M12_21720): preprotein translocase subunit SecY [K03076]
ffh (P0M12_24225): signal recognition particle subunit SRP54 [K03106; EC 3.6.5.4]
ftsY (P0M12_24205): fused signal recognition particle receptor [K03110]
yajC (P0M12_26335): preprotein translocase subunit YajC [K03210]
yidC (P0M12_05815): YidC/Oxa1 family membrane protein insertase [K03217]
yidC (P0M12_12185): YidC/Oxa1 family membrane protein insertase [K03217]
